AGORA2 Salmonella enterica subsp enterica serovar Typhimurium str STm8: CoA synthesis
Organism: Salmonella enterica subsp enterica serovar Typhimurium str STm8
13 reactions and 12 genes.

1. ATP:Pantothenate 4-Phosphotransferase, EC 2.7.1.33
   ATP + pantetheine ⇌ ADP + H+ + Pantetheine 4-phosphate  (cytosol)
   Genes: 1218148.3.4257_7.peg
   MetaNetX MNXR5843

2. Phosphopantetheine Adenylyltransferase (Ec 2.7.7.3)
   ATP + H+ + Pantetheine 4-phosphate → Dephospho-CoA + Diphosphate  (cytosol)
   Genes: 1218148.3.3834_15.peg
   MetaNetX MNXR4514

3. Dephospho Coenzyme A Kinase, EC 2.7.1.24
   ATP + Dephospho-CoA → ADP + CoA + H+  (cytosol)
   Genes: 1218148.3.164_12.peg
   Rhea 18248; KEGG R00130; MetaNetX MNXR97762

4. 2 dehydropantoate formaldehyde lyase 3 methyl 2 oxobutanoate forming
   2-Dehydropantoate ⇌ 3-methyl-2-oxobutanoate + formaldehyde  (cytosol)
   Genes: B576_RS36910
   MetaNetX MNXR7147

5. 3-methyl-2-oxobutanoate hydroxymethyltransferase, EC 2.1.2.11
   3-methyl-2-oxobutanoate + H2O + 5,10-Methylenetetrahydrofolate → 2-Dehydropantoate + 5,6,7,8-Tetrahydrofolate  (cytosol)
   Genes: 1218148.3.214.peg
   MetaNetX MNXR3626

6. 2-dehydropantoate 2-reductase, EC 1.1.1.169
   2-Dehydropantoate + H+ + NADPH → NADP+ + (R)-Pantoate  (cytosol)
   Genes: 1218148.3.2731.peg or 1218148.3.486.peg

7. pantothenate synthase, EC 6.3.2.1
   beta-alanine + ATP + (R)-Pantoate → AMP + H+ + (R)-Pantothenate + Diphosphate  (cytosol)
   Genes: 1218148.3.213.peg
   MetaNetX MNXR4088

8. Pantothenate Kinase, EC 2.7.1.33
   ATP + (R)-Pantothenate → D-4-Phosphopantothenate + ADP + H+  (cytosol)
   Genes: 1218148.3.4257_7.peg
   Rhea 16376; KEGG R03018; MetaNetX MNXR103050

9. Phosphopantothenate-Cysteine Ligase, EC 6.3.2.-, 6.3.2.5
   D-4-Phosphopantothenate + ATP + L-cysteine → N-((R)-4-Phosphopantothenoyl)-L-cysteine + AMP + H+ + Diphosphate  (cytosol)
   Genes: B576_RS37685
   Rhea 25159; KEGG R04230; MetaNetX MNXR103120

10. Phosphopantothenoylcysteine Decarboxylase, EC 4.1.1.36
   N-((R)-4-Phosphopantothenoyl)-L-cysteine + H+ → CO2 + Pantetheine 4-phosphate  (cytosol)
   Genes: 1218148.3.3839.peg
   Rhea 16796; KEGG R03269; MetaNetX MNXR103098

11. (R)-4-Phosphopantothenate:L-Cysteine Ligase Ec:6.3.2.5
   D-4-Phosphopantothenate + CTP + L-cysteine → N-((R)-4-Phosphopantothenoyl)-L-cysteine + CMP + H+ + Diphosphate  (cytosol)
   Genes: 1218148.3.3839.peg
   MetaNetX MNXR4400

12. acyl-carrier protein synthase, EC 2.7.8.7
   apoprotein + CoA → acyl carrier protein + H+ + adenosine 3,5-bismonophosphate(4-)  (cytosol)
   Genes: B576_RS44610
   MetaNetX MNXR81542

13. [acyl-carrier-protein] phosphodiesterase, EC 3.1.4.14
   acyl carrier protein + H2O → apoprotein + H+ + Pantetheine 4-phosphate  (cytosol)
   Genes: B576_RS47130
   MetaNetX MNXR81549

Genes: B576_RS36910, B576_RS44610, B576_RS47130, 1218148.3.164_12.peg, 1218148.3.2731.peg, 1218148.3.486.peg, 1218148.3.214.peg, 1218148.3.213.peg, 1218148.3.4257_7.peg, 1218148.3.3839.peg, B576_RS37685, 1218148.3.3834_15.peg